Path2Models BMID000000142834: Xylene degradation
Organism: Sulfolobus solfataricus (strain 98/2)
1 reaction and 1 gene.
The model assigns no subsystems; reactions are grouped by the KEGG pathway of their KEGG reaction, so a group may be only a fragment of its pathway. Arrows are two-way because the pipeline did not curate directions.

- H(+) + NADH(2-) + dioxygen + p-cumate ⇌ cis-5,6-dihydroxy-4-isopropylcyclohexa-1,3-dienecarboxylate + NAD(+) in the intracellular. R05247 (EC 1.13.11.-, 1.14.12.-), encoded by Ssol_2796.